Pathway: Biosynthesis of secondary metabolites - Escherichia coli O17:K52:H18 UMN026 (ExPEC) (part 2 of 3)
KEGG pathway eum01110
Organism: Escherichia coli O17:K52:H18 UMN026 (ExPEC) (Prokaryotes > Bacteria > Enterobacteria > Escherichia)
Genes are placed on KEGG's reference pathway by orthology. The organism may not use every step.

[Pantothenate biosynthesis, valine/L-aspartate => pantothenate (module M00119, complete in this genome)]
(4) New starting compound: L-Aspartate <=> beta-Alanine. L-Aspartate <=> beta-Alanine + CO2 (R00489, EC 4.1.1.11, 4.1.1.15). Catalysed by aspartate 1-decarboxylase: panD (ECUMN_0129); glutamate decarboxylase: gadB (ECUMN_1747), gadA (ECUMN_4018).
(5) (R)-Pantoate + beta-Alanine <=> Pantothenate. ATP + (R)-Pantoate + beta-Alanine <=> AMP + Diphosphate + Pantothenate (R02473, EC 6.3.2.1). Catalysed by pantoate--beta-alanine ligase: panC (ECUMN_0131).

[Leucine biosynthesis, 2-oxoisovalerate => 2-oxoisocaproate (module M00432, complete in this genome)]
(1) 3-Methyl-2-oxobutanoic acid + Acetyl-CoA <=> alpha-Isopropylmalate. alpha-Isopropylmalate + CoA <=> Acetyl-CoA + 3-Methyl-2-oxobutanoic acid + H2O (R01213, EC 2.3.3.13). Catalysed by 2-isopropylmalate synthase: leuA (ECUMN_0076).
(2) alpha-Isopropylmalate <=> (2R,3S)-3-Isopropylmalate. alpha-Isopropylmalate <=> 2-Isopropylmaleate + H2O (R03968, EC 4.2.1.33). Catalysed by 3-isopropylmalate/(R)-2-methylmalate dehydratase large subunit: leuC (ECUMN_0074); 3-isopropylmalate/(R)-2-methylmalate dehydratase small subunit: leuD (ECUMN_0073). Then: (2R,3S)-3-Isopropylmalate <=> 2-Isopropylmaleate + H2O (R04001, EC 4.2.1.33). Catalysed by 3-isopropylmalate/(R)-2-methylmalate dehydratase large subunit: leuC; 3-isopropylmalate/(R)-2-methylmalate dehydratase small subunit: leuD.
(3) (2R,3S)-3-Isopropylmalate => 4-Methyl-2-oxopentanoate. (2R,3S)-3-Isopropylmalate + NAD+ <=> (2S)-2-Isopropyl-3-oxosuccinate + NADH + H+ (R04426, EC 1.1.1.85). Catalysed by 3-isopropylmalate dehydrogenase: leuB (ECUMN_0075). Then: 4-Methyl-2-oxopentanoate + CO2 <=> (2S)-2-Isopropyl-3-oxosuccinate (R01652). Non-enzymatic.

[Aerobactin biosynthesis, lysine => aerobactin (module M00918, complete in this genome)]
(1) L-Lysine <=> N6-Hydroxy-L-lysine. L-Lysine + Oxygen + NADPH + H+ <=> N6-Hydroxy-L-lysine + NADP+ + H2O (R00448, EC 1.14.13.59). Catalysed by lysine N6-hydroxylase: iucD (ECUMN_3372).
(2) N6-Hydroxy-L-lysine <=> N6-Acetyl-N6-hydroxy-L-lysine. Acetyl-CoA + N6-Hydroxy-L-lysine <=> CoA + N6-Acetyl-N6-hydroxy-L-lysine (R03168, EC 2.3.1.102). Catalysed by acetyl CoA:N6-hydroxylysine acetyl transferase: iucB (ECUMN_3374).
(3) N6-Acetyl-N6-hydroxy-L-lysine + Citrate <=> N2-Citryl-N6-acetyl-N6-hydroxy-L-lysine. Citrate + N6-Acetyl-N6-hydroxy-L-lysine + ATP <=> N2-Citryl-N6-acetyl-N6-hydroxy-L-lysine + AMP + Diphosphate (R10090, EC 6.3.2.38). Catalysed by N2-citryl-N6-acetyl-N6-hydroxylysine synthase: iucA (ECUMN_3375).
(4) N2-Citryl-N6-acetyl-N6-hydroxy-L-lysine <=> Aerobactin. N2-Citryl-N6-acetyl-N6-hydroxy-L-lysine + N6-Acetyl-N6-hydroxy-L-lysine + ATP <=> Aerobactin + AMP + Diphosphate (R10091, EC 6.3.2.39). Catalysed by aerobactin synthase: iucC (ECUMN_3373).

[Phenylalanine biosynthesis, chorismate => phenylpyruvate => phenylalanine (module M00024, complete in this genome)]
(1) Chorismate <=> Prephenate (R01715, EC 5.4.99.5). Catalysed by chorismate mutase / prephenate dehydratase: pheA (ECUMN_2924); chorismate mutase / prephenate dehydrogenase: tyrA (ECUMN_2925).
(2) Prephenate <=> Phenylpyruvate. Prephenate <=> Phenylpyruvate + H2O + CO2 (R01373, EC 4.2.1.51). Catalysed by chorismate mutase / prephenate dehydratase: pheA.
(3) Phenylpyruvate <=> L-Phenylalanine. L-Phenylalanine + 2-Oxoglutarate <=> Phenylpyruvate + L-Glutamate (R00694, EC 2.6.1.1, 2.6.1.57, 2.6.1.9). Catalysed by aspartate aminotransferase: aspC (ECUMN_1122); histidinol-phosphate aminotransferase: hisC; aromatic-amino-acid transaminase: tyrB (ECUMN_4588).

[Cysteine biosynthesis, serine => cysteine (module M00021, complete in this genome)]
(1) L-Serine <=> O-Acetyl-L-serine. L-Serine + Acetyl-CoA <=> O-Acetyl-L-serine + CoA (R00586, EC 2.3.1.30). Catalysed by serine O-acetyltransferase: cysE (ECUMN_4124).
(2) O-Acetyl-L-serine + Hydrogen sulfide <=> L-Cysteine. O-Acetyl-L-serine + Hydrogen sulfide <=> L-Cysteine + Acetate (R00897, EC 2.5.1.47). Catalysed by cysteine synthase: cysK (ECUMN_2736).

[C10-C20 isoprenoid biosynthesis, bacteria (module M00364, complete in this genome)]
(1) Dimethylallyl diphosphate + Isopentenyl diphosphate <=> Geranyl diphosphate. Dimethylallyl diphosphate + Isopentenyl diphosphate <=> Diphosphate + Geranyl diphosphate (R01658, EC 2.5.1.1). Catalysed by farnesyl diphosphate synthase: ispA (ECUMN_0460).
(2) Geranyl diphosphate + Isopentenyl diphosphate <=> trans,trans-Farnesyl diphosphate. Geranyl diphosphate + Isopentenyl diphosphate <=> Diphosphate + trans,trans-Farnesyl diphosphate (R02003, EC 2.5.1.10). Catalysed by farnesyl diphosphate synthase: ispA.
(3) trans,trans-Farnesyl diphosphate + Isopentenyl diphosphate <=> Geranylgeranyl diphosphate. Reaction R02061. No gene is listed for this step.

[Lysine biosynthesis, DAP aminotransferase pathway, aspartate => lysine (module M00527, partly present)]
(1) L-Aspartate <=> 4-Phospho-L-aspartate. Reaction R00480 (lysC, thrA, metL), as in step 1 of module M00018.
(2) 4-Phospho-L-aspartate <=> L-Aspartate 4-semialdehyde. Reaction R02291 (asd), as in step 2 of module M00018.
(3) L-Aspartate 4-semialdehyde <=> (2S,4S)-4-Hydroxy-2,3,4,5-tetrahydrodipicolinate. L-Aspartate 4-semialdehyde + Pyruvate <=> (2S,4S)-4-Hydroxy-2,3,4,5-tetrahydrodipicolinate + H2O (R10147, EC 4.3.3.7). Catalysed by 4-hydroxy-tetrahydrodipicolinate synthase: dapA (ECUMN_2791).
(4) (2S,4S)-4-Hydroxy-2,3,4,5-tetrahydrodipicolinate <=> 2,3,4,5-Tetrahydrodipicolinate. 2,3,4,5-Tetrahydrodipicolinate + NAD+ + H2O <=> (2S,4S)-4-Hydroxy-2,3,4,5-tetrahydrodipicolinate + NADH + H+ (R04198, EC 1.17.1.8). Catalysed by 4-hydroxy-tetrahydrodipicolinate reductase: dapB (ECUMN_0032). Alternatively: 2,3,4,5-Tetrahydrodipicolinate + NADP+ + H2O <=> (2S,4S)-4-Hydroxy-2,3,4,5-tetrahydrodipicolinate + NADPH + H+ (R04199, EC 1.17.1.8). Catalysed by 4-hydroxy-tetrahydrodipicolinate reductase: dapB.
(5) 2,3,4,5-Tetrahydrodipicolinate <=> LL-2,6-Diaminoheptanedioate. Reaction R07613. No gene is listed for this step.
(6) LL-2,6-Diaminoheptanedioate <=> meso-2,6-Diaminoheptanedioate (R02735, EC 5.1.1.7). Catalysed by diaminopimelate epimerase: dapF (ECUMN_4334).
(7) meso-2,6-Diaminoheptanedioate <=> L-Lysine. meso-2,6-Diaminoheptanedioate <=> L-Lysine + CO2 (R00451, EC 4.1.1.20). Catalysed by diaminopimelate decarboxylase: lysA (ECUMN_3166).

[Ornithine-ammonia cycle (module M00978, partly present)]
(1) Ammonia <=> L-Glutamine. ATP + L-Glutamate + Ammonia <=> ADP + Orthophosphate + L-Glutamine (R00253, EC 6.3.1.2). Catalysed by glutamine synthetase: glnA (ECUMN_4393).
(2) L-Glutamine <=> Carbamoyl phosphate. 2 ATP + L-Glutamine + HCO3- + H2O <=> 2 ADP + Orthophosphate + L-Glutamate + Carbamoyl phosphate (R00575, EC 6.3.5.5). Catalysed by carbamoyl-phosphate synthase large subunit: carB (ECUMN_0034); carbamoyl-phosphate synthase small subunit: carA (ECUMN_0033).
(3) Carbamoyl phosphate <=> L-Citrulline. Carbamoyl phosphate + L-Ornithine <=> Orthophosphate + L-Citrulline (R01398, EC 2.1.3.3). Catalysed by ornithine carbamoyltransferase: argI (ECUMN_4786).
(4) L-Citrulline <=> N-(L-Arginino)succinate. ATP + L-Citrulline + L-Aspartate <=> AMP + Diphosphate + N-(L-Arginino)succinate (R01954, EC 6.3.4.5). Catalysed by argininosuccinate synthase: argG (ECUMN_3653).
(5) N-(L-Arginino)succinate <=> L-Arginine. N-(L-Arginino)succinate <=> Fumarate + L-Arginine (R01086, EC 4.3.2.1). Catalysed by argininosuccinate lyase: argH (ECUMN_4491).
(6) L-Arginine <=> CO2 + Ammonia. Reaction R13308. No gene is listed for this step.

[Trehalose biosynthesis, D-glucose-1P => trehalose (module M00565, partly present)]
(1) D-Glucose 1-phosphate <=> ADP-glucose. ATP + D-Glucose 1-phosphate <=> Diphosphate + ADP-glucose (R00948, EC 2.7.7.27). Catalysed by glucose-1-phosphate adenylyltransferase: glgC (ECUMN_3894).
(2) ADP-glucose <=> Amylose. ADP-glucose + Amylose <=> ADP + Amylose (R02421, EC 2.4.1.21). Catalysed by starch synthase: glgA (ECUMN_3893).
(3) Amylose <=> Starch (R02110, EC 2.4.1.18). Catalysed by 1,4-alpha-glucan branching enzyme: glgB (ECUMN_3896).
(4) Starch <=> Maltodextrin. Reaction R11261. No gene is listed for this step.
(5) Maltodextrin <=> 1-alpha-D-[(1->4)-alpha-D-Glucosyl](n-1)-alpha-D-glucopyranoside. Reaction R01824. No gene is listed for this step.
(6) 1-alpha-D-[(1->4)-alpha-D-Glucosyl](n-1)-alpha-D-glucopyranoside <=> alpha,alpha-Trehalose. Reaction R11256. No gene is listed for this step.

[dTDP-L-Rha biosynthesis, Glc-1P => dTDP-L-Rha (module M00793, partly present)]
(1) D-Glucose 1-phosphate <=> dTDP-glucose. dTTP + D-Glucose 1-phosphate <=> Diphosphate + dTDP-glucose (R02328, EC 2.7.7.24). Catalysed by glucose-1-phosphate thymidylyltransferase: rffH (ECUMN_4314).
(2) dTDP-glucose <=> dTDP-4-oxo-6-deoxy-D-glucose. dTDP-glucose <=> dTDP-4-oxo-6-deoxy-D-glucose + H2O (R06513, EC 4.2.1.46). Catalysed by dTDP-glucose 4,6-dehydratase: rffG (ECUMN_4313).
(3) dTDP-4-oxo-6-deoxy-D-glucose <=> dTDP-4-dehydro-beta-L-rhamnose. Reaction R06514. No gene is listed for this step.
(4) dTDP-4-dehydro-beta-L-rhamnose <=> dTDP-L-rhamnose. Reaction R02777. No gene is listed for this step.

[Further reactions]
3-Oxo-OPC8-CoA <=> OPC6-CoA. OPC6-CoA + Acetyl-CoA <=> CoA + 3-Oxo-OPC8-CoA (R07891, EC 2.3.1.16). Catalysed by acetyl-CoA acyltransferase: yfcY (ECUMN_2681), fadA (ECUMN_4369).
3-Oxo-OPC6-CoA <=> OPC4-CoA. OPC4-CoA + Acetyl-CoA <=> CoA + 3-Oxo-OPC6-CoA (R07895, EC 2.3.1.16). Catalysed by acetyl-CoA acyltransferase: yfcY, fadA.
3-Oxo-OPC4-CoA <=> (+)-7-Isojasmonic acid CoA. (+)-7-Isojasmonic acid CoA + Acetyl-CoA <=> CoA + 3-Oxo-OPC4-CoA (R07899, EC 2.3.1.16). Catalysed by acetyl-CoA acyltransferase: yfcY, fadA.
Acetyl-CoA <=> Acetoacetyl-CoA. 2 Acetyl-CoA <=> CoA + Acetoacetyl-CoA (R00238, EC 2.3.1.16, 2.3.1.9). Catalysed by acetyl-CoA C-acetyltransferase: atoB (ECUMN_2562), yqeF (ECUMN_3172); acetyl-CoA acyltransferase: yfcY, fadA.
trans-Anhydromevalonate 5-phosphate <=> Isopentenyl phosphate. trans-Anhydromevalonate 5-phosphate <=> Isopentenyl phosphate + CO2 (R12895, EC 4.1.1.126). Catalysed by flavin prenyltransferase: ubiX, ECUMN_3062.
2-Phosphoglycolate <=> Glycolate. 2-Phosphoglycolate + H2O <=> Glycolate + Orthophosphate (R01334, EC 3.1.3.18). Catalysed by phosphoglycolate phosphatase: gph (ECUMN_3843).
Glycolate + Oxygen <=> Glyoxylate + Hydrogen peroxide (R00475, EC 1.1.3.15). Catalysed by glycolate dehydrogenase FAD-linked subunit: glcD (ECUMN_3455); glycolate dehydrogenase FAD-binding subunit: glcE (ECUMN_3454); glycolate dehydrogenase iron-sulfur subunit: glcF (ECUMN_3453).
Hydrogen peroxide <=> Oxygen. 2 Hydrogen peroxide <=> Oxygen + 2 H2O (R00009, EC 1.11.1.6). Catalysed by catalase: katE (ECUMN_2021).
Glycine <=> L-Serine. 5,10-Methylenetetrahydrofolate + Glycine + H2O <=> Tetrahydrofolate + L-Serine (R00945, EC 2.1.2.1). Catalysed by glycine hydroxymethyltransferase: glyA (ECUMN_2871).
Hydroxypyruvate <=> D-Glycerate. D-Glycerate + NAD+ <=> Hydroxypyruvate + NADH + H+ (R01388, EC 1.1.1.81). Catalysed by glyoxylate/hydroxypyruvate/2-ketogluconate reductase: tiaE (ECUMN_4065); glyoxylate/hydroxypyruvate reductase: ycdW (ECUMN_1207).
Hydroxypyruvate <=> D-Glycerate. D-Glycerate + NADP+ <=> Hydroxypyruvate + NADPH + H+ (R01392, EC 1.1.1.79, 1.1.1.81). Catalysed by glyoxylate/hydroxypyruvate/2-ketogluconate reductase: tiaE; glyoxylate/hydroxypyruvate reductase: ycdW.
Glycine <=> Ammonia. Glycine + Tetrahydrofolate + NAD+ <=> 5,10-Methylenetetrahydrofolate + Ammonia + CO2 + NADH + H+ (R01221, EC 1.4.1.27). Catalysed by glycine cleavage system P protein (glycine dehydrogenase): gcvP (ECUMN_3244); dihydrolipoyl dehydrogenase: lpd (ECUMN_0113); glycine cleavage system T protein (aminomethyltransferase): gcvT (ECUMN_3246); glycine cleavage system H protein: gcvH (ECUMN_3245).
3,4-Dihydroxy-L-phenylalanine <=> 4,5-seco-Dopa. 3,4-Dihydroxy-L-phenylalanine + Oxygen <=> 4,5-seco-Dopa (R08836, EC 1.13.11.-). Catalysed by 4,5-DOPA dioxygenase extradiol: zupT (ECUMN_3526).
D-Fructose 6-phosphate <=> D-Mannose 6-phosphate. D-Mannose 6-phosphate <=> D-Fructose 6-phosphate (R00772, EC 5.3.1.8). Catalysed by mannose-6-phosphate isomerase: manA (ECUMN_1902).
D-Mannose 6-phosphate <=> D-Mannose 1-phosphate (R01818, EC 5.4.2.8). Catalysed by phosphomannomutase: manB (ECUMN_2374), cpsG (ECUMN_2384).
D-Mannose 1-phosphate <=> GDP-mannose. GTP + D-Mannose 1-phosphate <=> Diphosphate + GDP-mannose (R00885, EC 2.7.7.13). Catalysed by mannose-1-phosphate guanylyltransferase: cpsB (ECUMN_2375), cpsB (ECUMN_2385).
L-Galactose <=> L-Galactono-1,4-lactone. L-Galactose + NAD+ <=> L-Galactono-1,4-lactone + NADH + H+ (R07675, EC 1.1.1.122). Catalysed by D-threo-aldose 1-dehydrogenase: ECUMN_5020.
Anthraniloyl-CoA <=> 2-Methylquinolin-4-ol. Anthraniloyl-CoA + 2 Malonyl-CoA <=> 2-Methylquinolin-4-ol + 3 CO2 + 3 CoA (R12049, EC 2.3.1.-). Catalysed by acyl carrier protein: acpP (ECUMN_1269), ECUMN_3460, ECUMN_3942, ECUMN_3943.
Indoleglycerol phosphate <=> Indole. Indoleglycerol phosphate <=> Indole + D-Glyceraldehyde 3-phosphate (R02340, EC 4.2.1.20). Catalysed by tryptophan synthase alpha chain: trpA; tryptophan synthase beta chain: trpB.
L-Methionine <=> S-Adenosyl-L-methionine. Orthophosphate + Diphosphate + S-Adenosyl-L-methionine <=> ATP + L-Methionine + H2O (R00177, EC 2.5.1.6). Catalysed by S-adenosylmethionine synthetase: metK (ECUMN_3294).
Prephenate <=> L-Arogenate. Oxaloacetate + L-Arogenate <=> L-Aspartate + Prephenate (R01731, EC 2.6.1.57). Catalysed by aromatic-amino-acid transaminase: tyrB.
L-Arogenate <=> L-Phenylalanine. L-Arogenate <=> L-Phenylalanine + H2O + CO2 (R00691, EC 4.2.1.51). Catalysed by chorismate mutase / prephenate dehydratase: pheA.
L-Lysine <=> Cadaverine. L-Lysine <=> Cadaverine + CO2 (R00462, EC 4.1.1.18). Catalysed by lysine decarboxylase: ldcC (ECUMN_0183), cadA (ECUMN_4665).
L-Glutamate + L-Cysteine => gamma-L-Glutamyl-L-cysteine. ATP + L-Glutamate + L-Cysteine <=> ADP + Orthophosphate + gamma-L-Glutamyl-L-cysteine (R00894, EC 6.3.2.2). Catalysed by glutamate---cysteine ligase: gshA (ECUMN_3013).
trans,trans-Farnesyl diphosphate <=> di-trans,poly-cis-Undecaprenyl diphosphate. trans,trans-Farnesyl diphosphate + 8 Isopentenyl diphosphate <=> di-trans,poly-cis-Undecaprenyl diphosphate + 8 Diphosphate (R06447, EC 2.5.1.31). Catalysed by undecaprenyl diphosphate synthase: ispU (ECUMN_0171).
trans,trans-Farnesyl diphosphate <=> all-trans-Octaprenyl diphosphate. trans,trans-Farnesyl diphosphate + 5 Isopentenyl diphosphate <=> all-trans-Octaprenyl diphosphate + 5 Diphosphate (R09248, EC 2.5.1.90). Catalysed by octaprenyl-diphosphate synthase: ispB (ECUMN_3667).
Acyl-carrier protein + Malonyl-CoA <=> Malonyl-[acyl-carrier protein]. Malonyl-CoA + Acyl-carrier protein <=> CoA + Malonyl-[acyl-carrier protein] (R01626, EC 2.3.1.39). Catalysed by [acyl-carrier-protein] S-malonyltransferase: fabD (ECUMN_1267).
Acetyl-CoA <=> Malonyl-CoA. ATP + Acetyl-CoA + HCO3- <=> ADP + Orthophosphate + Malonyl-CoA (R00742, EC 6.4.1.2). Catalysed by acetyl-CoA carboxylase, biotin carboxylase subunit: accC (ECUMN_3730); acetyl-CoA carboxylase carboxyl transferase subunit alpha: accA (ECUMN_0182); acetyl-CoA carboxylase carboxyl transferase subunit beta: accD (ECUMN_2656); acetyl-CoA carboxylase biotin carboxyl carrier protein: accB (ECUMN_3729).
Acetate <=> Acetyl-CoA. ATP + Acetate + CoA <=> AMP + Diphosphate + Acetyl-CoA (R00235, EC 6.2.1.1). Catalysed by acetyl-CoA synthetase: acs (ECUMN_4605).
Propanoyl-CoA + Acetyl-CoA <=> 2-Methylacetoacetyl-CoA. Propanoyl-CoA + Acetyl-CoA <=> CoA + 2-Methylacetoacetyl-CoA (R00927, EC 2.3.1.16). Catalysed by acetyl-CoA acyltransferase: yfcY, fadA.
cis-beta-D-Glucosyl-2-hydroxycinnamate <=> cis-2-Hydroxycinnamate. cis-beta-D-Glucosyl-2-hydroxycinnamate + H2O <=> cis-2-Hydroxycinnamate + D-Glucose (R04998, EC 3.2.1.21). Catalysed by beta-glucosidase: bglX (ECUMN_2466).
Acetaldehyde <=> Acetate. Acetaldehyde + NADP+ + H2O <=> Acetate + NADPH + H+ (R00711, EC 1.2.1.-). Catalysed by aldehyde dehydrogenase: aldB (ECUMN_4103).
Malonyl-CoA <=> Dodecanoyl-[acyl-carrier protein]. Malonyl-CoA + Acetyl-CoA <=> Dodecanoyl-[acyl-carrier protein] (R11671). Catalysed by 3-oxoacyl-[acyl-carrier protein] reductase: fabG (ECUMN_1268), ECUMN_3954; enoyl-[acyl-carrier protein] reductase I: fabI (ECUMN_1592); [acyl-carrier-protein] S-malonyltransferase: fabD.
L-Aspartate <=> Oxaloacetate. L-Aspartate + 2-Oxoglutarate <=> Oxaloacetate + L-Glutamate (R00355, EC 2.6.1.1). Catalysed by aspartate aminotransferase: aspC.
Oxaloacetate <=> Phosphoenolpyruvate. ATP + Oxaloacetate <=> ADP + Phosphoenolpyruvate + CO2 (R00341, EC 4.1.1.49). Catalysed by phosphoenolpyruvate carboxykinase (ATP): pck (ECUMN_3862).
Phosphoenolpyruvate + Glycerone <=> Pyruvate + Glycerone phosphate (R01012, EC 2.7.1.121). Catalysed by phosphoenolpyruvate---glycerone phosphotransferase subunit DhaK: dhaK (ECUMN_1496).
Pyruvate <=> Phosphoenolpyruvate. ATP + Pyruvate + H2O <=> AMP + Phosphoenolpyruvate + Orthophosphate (R00199, EC 2.7.9.2). Catalysed by pyruvate, water dikinase: pps (ECUMN_1992).
Pyruvate <=> Phosphoenolpyruvate. ATP + Pyruvate <=> ADP + Phosphoenolpyruvate (R00200, EC 2.7.1.40). Catalysed by pyruvate kinase: pykF (ECUMN_1965), pykA (ECUMN_2152).
Pyruvate <=> Acetyl-CoA. Pyruvate + CoA + NAD+ <=> Acetyl-CoA + CO2 + NADH + H+ (R00209, EC 1.2.1.104). Catalysed by pyruvate dehydrogenase E1 component: aceE (ECUMN_0111); dihydrolipoyl dehydrogenase: lpd; pyruvate dehydrogenase E2 component (dihydrolipoyllysine-residue acetyltransferase): aceF (ECUMN_0112).
Pyruvate <=> Acetyl-CoA. 2 Reduced ferredoxin + Acetyl-CoA + CO2 + 2 H+ <=> 2 Oxidized ferredoxin + Pyruvate + CoA (R01196, EC 1.2.7.1). Catalysed by pyruvate-ferredoxin/flavodoxin oxidoreductase: ydbK (ECUMN_1644).
4-Coumarate <=> 4-Hydroxystyrene. 4-Coumarate <=> 4-Hydroxystyrene + CO2 (R02952, EC 4.1.1.102). Catalysed by flavin prenyltransferase: ubiX, ECUMN_3062.
Sinapyl alcohol <=> Syringyl lignin (R03919, EC 1.11.1.21). Catalysed by catalase-peroxidase: katG (ECUMN_4474).
L-Tyrosine <=> 3-(4-Hydroxyphenyl)pyruvate. L-Tyrosine + 2-Oxoglutarate <=> 3-(4-Hydroxyphenyl)pyruvate + L-Glutamate (R00734, EC 2.6.1.1, 2.6.1.57, 2.6.1.9). Catalysed by aspartate aminotransferase: aspC; histidinol-phosphate aminotransferase: hisC; aromatic-amino-acid transaminase: tyrB.
Coniferyl alcohol <=> Guaiacyl lignin (R02596, EC 1.11.1.21). Catalysed by catalase-peroxidase: katG.
4-Coumaryl alcohol <=> p-Hydroxyphenyl lignin (R04007, EC 1.11.1.21). Catalysed by catalase-peroxidase: katG.
Dimethylallyl diphosphate <=> tRNA containing 6-isopentenyladenosine. Dimethylallyl diphosphate + tRNA adenine <=> Diphosphate + tRNA containing 6-isopentenyladenosine (R01122, EC 2.5.1.75). Catalysed by tRNA dimethylallyltransferase: miaA (ECUMN_4704).
Dimethylallyl diphosphate <=> 1-Hydroxy-2-methyl-2-butenyl 4-diphosphate. Dimethylallyl diphosphate + 2 Oxidized ferredoxin + H2O <=> 1-Hydroxy-2-methyl-2-butenyl 4-diphosphate + 2 Reduced ferredoxin + 2 H+ (R08210, EC 1.17.7.4). Catalysed by 4-hydroxy-3-methylbut-2-en-1-yl diphosphate reductase: ispH.
Menaquinone <=> Menaquinol. Menaquinone + H+ + NADH <=> Menaquinol + NAD+ (R02964, EC 1.6.5.2). Catalysed by NAD(P)H dehydrogenase (quinone): wrbA (ECUMN_1186); NAD(P)H dehydrogenase (quinone): ytfG (ECUMN_4748).
Isochorismate <=> (2S,3S)-2,3-Dihydro-2,3-dihydroxybenzoate. Isochorismate + H2O <=> (2S,3S)-2,3-Dihydro-2,3-dihydroxybenzoate + Pyruvate (R03037, EC 3.3.2.1). Catalysed by bifunctional isochorismate lyase / aryl carrier protein: entB (ECUMN_0689).
(2S,3S)-2,3-Dihydro-2,3-dihydroxybenzoate <=> 2,3-Dihydroxybenzoate. (2S,3S)-2,3-Dihydro-2,3-dihydroxybenzoate + NAD+ <=> 2,3-Dihydroxybenzoate + NADH + H+ (R01505, EC 1.3.1.28). Catalysed by 2,3-dihydro-2,3-dihydroxybenzoate dehydrogenase: entA (ECUMN_0690).
2,3-Dihydroxybenzoate <=> Enterochelin. 6 ATP + 3 2,3-Dihydroxybenzoate + 3 L-Serine <=> Enterochelin + 6 AMP + 6 Diphosphate (R07644, EC 6.3.2.14). Catalysed by bifunctional isochorismate lyase / aryl carrier protein: entB; enterobactin synthetase component D / holo-[acyl-carrier protein] synthase: entD (ECUMN_0675); 2,3-dihydroxybenzoate---[aryl-carrier protein] ligase: entE (ECUMN_0688); L-serine---[L-seryl-carrier protein] ligase: entF (ECUMN_0680).
Isochorismate <=> Salicylate. Isochorismate <=> Salicylate + Pyruvate (R06602, EC 4.2.99.21). Catalysed by salicylate synthetase: irp (ECUMN_2268).
Phylloquinol <=> Phylloquinone. Phylloquinone + NADH + H+ <=> Phylloquinol + NAD+ (R03816, EC 1.6.5.2). Catalysed by NAD(P)H dehydrogenase (quinone): wrbA; NAD(P)H dehydrogenase (quinone): ytfG.
L-Valine <=> 3-Methyl-2-oxobutanoic acid. L-Valine + Pyruvate <=> 3-Methyl-2-oxobutanoic acid + L-Alanine (R01215, EC 2.6.1.66). Catalysed by valine--pyruvate aminotransferase: avtA (ECUMN_4085); alanine-synthesizing transaminase: yfbQ (ECUMN_2629).
2-Oxoglutarate <=> Succinyl-CoA. 2-Oxoglutarate + CoA + NAD+ <=> Succinyl-CoA + CO2 + NADH + H+ (R08549, EC 1.2.1.105). Catalysed by 2-oxoglutarate dehydrogenase E1 component: sucA (ECUMN_0803); dihydrolipoyl dehydrogenase: lpd; 2-oxoglutarate dehydrogenase E2 component (dihydrolipoamide succinyltransferase): sucB (ECUMN_0804).
L-Glutamate <=> 2-Oxoglutarate. 2 L-Glutamate + NADP+ <=> L-Glutamine + 2-Oxoglutarate + NADPH + H+ (R00114, EC 1.4.1.13). Catalysed by glutamate synthase (NADPH) large chain: gltB (ECUMN_3692); glutamate synthase (NADPH) small chain: gltD (ECUMN_3693).
L-Glutamate <=> L-Glutamyl 5-phosphate. ATP + L-Glutamate <=> ADP + L-Glutamyl 5-phosphate (R00239, EC 2.7.2.11). Catalysed by glutamate 5-kinase: proB (ECUMN_0308).
L-Glutamate <=> N-Acetyl-L-glutamate. Acetyl-CoA + L-Glutamate <=> CoA + N-Acetyl-L-glutamate (R00259, EC 2.3.1.1). Catalysed by amino-acid N-acetyltransferase: argA (ECUMN_3145).
N-Acetyl-L-glutamate <=> N-Acetyl-L-glutamate 5-phosphate. ATP + N-Acetyl-L-glutamate <=> ADP + N-Acetyl-L-glutamate 5-phosphate (R02649, EC 2.7.2.8). Catalysed by acetylglutamate kinase: argB (ECUMN_4490).
Uroporphyrinogen I <=> Coproporphyrinogen I. Uroporphyrinogen I <=> Coproporphyrinogen I + 4 CO2 (R04972, EC 4.1.1.37). Catalysed by uroporphyrinogen decarboxylase: hemE.
Heme <=> Heme O. Heme + H2O + trans,trans-Farnesyl diphosphate <=> Heme O + Diphosphate (R07411, EC 2.5.1.141). Catalysed by heme o synthase: cyoE (ECUMN_0467).
3-Phospho-D-glycerate <=> 3-Phospho-D-glyceroyl phosphate. ATP + 3-Phospho-D-glycerate <=> ADP + 3-Phospho-D-glyceroyl phosphate (R01512, EC 2.7.2.3). Catalysed by phosphoglycerate kinase: pgk (ECUMN_3271).
3-Phospho-D-glycerate <=> 3-Phosphonooxypyruvate. 3-Phospho-D-glycerate + NAD+ <=> 3-Phosphonooxypyruvate + NADH + H+ (R01513, EC 1.1.1.95). Catalysed by D-3-phosphoglycerate dehydrogenase / 2-oxoglutarate reductase: serA (ECUMN_3254).
L-Serine <=> Pyruvate. L-Serine <=> Pyruvate + Ammonia (R00220, EC 4.3.1.17, 4.3.1.19). Catalysed by L-serine dehydratase: sdaA (ECUMN_2106), sdaB (ECUMN_3126), tdcG (ECUMN_3596); threonine dehydratase: tdcB (ECUMN_3601), ilvA (ECUMN_4298).
L-Serine <=> O-Phospho-L-serine. O-Phospho-L-serine + H2O <=> L-Serine + Orthophosphate (R00582, EC 3.1.3.3). Catalysed by phosphoserine phosphatase: serB (ECUMN_5012).
O-Phospho-L-serine <=> 3-Phosphonooxypyruvate. O-Phospho-L-serine + 2-Oxoglutarate <=> 3-Phosphonooxypyruvate + L-Glutamate (R04173, EC 2.6.1.52). Catalysed by phosphoserine aminotransferase: serC (ECUMN_1100).
L-Cystathionine <=> L-Homocysteine. L-Cystathionine + H2O <=> L-Homocysteine + Ammonia + Pyruvate (R01286, EC 4.4.1.13). Catalysed by cysteine-S-conjugate beta-lyase: metC (ECUMN_3492); cysteine-S-conjugate beta-lyase: malY (ECUMN_1912).
L-Homocysteine <=> L-Methionine. 5-Methyltetrahydrofolate + L-Homocysteine <=> Tetrahydrofolate + L-Methionine (R00946, EC 2.1.1.13). Catalysed by 5-methyltetrahydrofolate--homocysteine methyltransferase: metH (ECUMN_4545).
2-(2'-Methylthio)ethylmalic acid <=> 3-(2'-Methylthio)ethylmalic acid (R08620, EC 4.2.1.170). Catalysed by 3-isopropylmalate/(R)-2-methylmalate dehydratase large subunit: leuC.
2-Oxo-5-methylthiopentanoic acid <=> Homomethionine. 2-Oxo-5-methylthiopentanoic acid + L-Amino acid <=> Homomethionine + 2-Oxo acid (R08622, EC 2.6.1.-). Catalysed by branched-chain amino acid aminotransferase: ilvE.
L-Homocysteine <=> L-Methionine. 5-Methyltetrahydropteroyltri-L-glutamate + L-Homocysteine <=> Tetrahydropteroyltri-L-glutamate + L-Methionine (R04405, EC 2.1.1.14). Catalysed by 5-methyltetrahydropteroyltriglutamate--homocysteine methyltransferase: metE (ECUMN_4355).
D-Glycerate <=> 2-Phospho-D-glycerate. D-Glycerate + ATP <=> 2-Phospho-D-glycerate + ADP (R08572, EC 2.7.1.165). Catalysed by glycerate 2-kinase: glxK (ECUMN_0554), garK (ECUMN_3606).
2-Phospho-D-glycerate <=> Phosphoenolpyruvate. 2-Phospho-D-glycerate <=> Phosphoenolpyruvate + H2O (R00658, EC 4.2.1.11). Catalysed by enolase 1/2/3: eno (ECUMN_3110).
2-Phospho-D-glycerate <=> 3-Phospho-D-glycerate (R01518, EC 5.4.2.11, 5.4.2.12). Catalysed by 2,3-bisphosphoglycerate-dependent phosphoglycerate mutase: gpmA (ECUMN_0839); 2,3-bisphosphoglycerate-independent phosphoglycerate mutase: gpmI (ECUMN_4129); 2,3-bisphosphoglycerate-dependent phosphoglycerate mutase: ytjC (ECUMN_5026).
Ammonia <=> Carbamoyl phosphate. ATP + Ammonia + HCO3- <=> ADP + Carbamoyl phosphate + H2O (R00150, EC 2.7.2.2). Catalysed by carbamate kinase: yahI (ECUMN_0361), ybcF (ECUMN_0561), yqeA (ECUMN_3217).
Ammonia <=> L-Glutamine. L-Glutamine + H2O <=> L-Glutamate + Ammonia (R00256, EC 3.5.1.2, 6.3.5.5). Catalysed by glutaminase: ybaS (ECUMN_0524), yneH (ECUMN_1792); carbamoyl-phosphate synthase large subunit: carB; carbamoyl-phosphate synthase small subunit: carA.
L-Proline <=> (S)-1-Pyrroline-5-carboxylate. L-Proline + NAD+ <=> (S)-1-Pyrroline-5-carboxylate + NADH + H+ (R01248, EC 1.5.1.2). Catalysed by pyrroline-5-carboxylate reductase: proC (ECUMN_0424).
L-Proline <=> (S)-1-Pyrroline-5-carboxylate. L-Proline + NADP+ <=> (S)-1-Pyrroline-5-carboxylate + NADPH + H+ (R01251, EC 1.5.1.2). Catalysed by pyrroline-5-carboxylate reductase: proC.
L-Proline <=> (S)-1-Pyrroline-5-carboxylate. L-Proline + Quinone <=> (S)-1-Pyrroline-5-carboxylate + Hydroquinone (R01253, EC 1.5.5.2). Catalysed by RHH-type transcriptional regulator, proline utilization regulon repressor / proline dehydrogenase / delta 1-pyrroline-5-carboxylate dehydrogenase: putA (ECUMN_1197).
ATP + Glycerol <=> ADP + sn-Glycerol 3-phosphate (R00847, EC 2.7.1.30). Catalysed by glycerol kinase: glpK (ECUMN_4454).
Links Glycerol and Glycerone. Glycerol + NAD+ <=> Glycerone + NADH + H+ (R01034, EC 1.1.1.6). Catalysed by glycerol dehydrogenase: gldA (ECUMN_4477).
Phosphatidate <=> CDP-diacylglycerol. CDP-diacylglycerol + H2O <=> CMP + Phosphatidate (R01797, EC 3.6.1.26). Catalysed by CDP-diacylglycerol pyrophosphatase: cdh (ECUMN_4446).
CDP-diacylglycerol <=> Phosphatidylserine. CDP-diacylglycerol + L-Serine <=> CMP + Phosphatidylserine (R01800, EC 2.7.8.8). Catalysed by CDP-diacylglycerol---serine O-phosphatidyltransferase: pssA (ECUMN_2911).
Phosphatidylserine <=> Phosphatidylethanolamine. Phosphatidylserine <=> Phosphatidylethanolamine + CO2 (R02055, EC 4.1.1.65). Catalysed by phosphatidylserine decarboxylase: psd (ECUMN_4694).
Phosphatidate <=> CDP-diacylglycerol. CTP + Phosphatidate <=> Diphosphate + CDP-diacylglycerol (R01799, EC 2.7.7.41). Catalysed by phosphatidate cytidylyltransferase: cdsA (ECUMN_0172), ynbB (ECUMN_1655).
Phosphatidate <=> 1-Acyl-sn-glycerol 3-phosphate. Phosphatidate + CoA <=> 1-Acyl-sn-glycerol 3-phosphate + Acyl-CoA (R02241, EC 2.3.1.51). Catalysed by 1-acyl-sn-glycerol-3-phosphate acyltransferase: plsC (ECUMN_3501).
1,2-Diacyl-sn-glycerol <=> Phosphatidate. ATP + 1,2-Diacyl-sn-glycerol <=> ADP + Phosphatidate (R02240, EC 2.7.1.107). Catalysed by diacylglycerol kinase (ATP): dgkA (ECUMN_4576).
Phosphatidylcholine <=> (9Z,12Z,15Z)-Octadecatrienoic acid. Phosphatidylcholine + H2O <=> 1-Acyl-sn-glycero-3-phosphocholine + (9Z,12Z,15Z)-Octadecatrienoic acid (R07859, EC 3.1.1.4). Catalysed by phospholipase A1/A2: pldA (ECUMN_4347).
Phosphatidylcholine <=> (9Z,12Z,15Z)-Octadecatrienoic acid. Phosphatidylcholine + H2O <=> 2-Acyl-sn-glycero-3-phosphocholine + (9Z,12Z,15Z)-Octadecatrienoic acid (R07860, EC 3.1.1.32). Catalysed by phospholipase A1/A2: pldA.
